A KEGG organism pathway
Organism: Caldicellulosiruptor kronotskyensis (Prokaryotes > Bacteria > other Bacillota > Caldicellulosiruptor) (part 4 of 5)
Derived from the reference map by orthology, which does not show that the pathway is active here.

Further reactions
* D-Glyceraldehyde <=> D-Glycerate. D-Glyceraldehyde + H2O + Oxidized ferredoxin <=> D-Glycerate + H+ + Reduced ferredoxin (R08571, EC 1.2.7.5). Catalysed by aldehyde:ferredoxin oxidoreductase: Calkro_1832.
* L-Xylulose 5-phosphate <=> L-Ribulose 5-phosphate. L-Ribulose 5-phosphate <=> L-Xylulose 5-phosphate (R03244, EC 5.1.3.22). Catalysed by L-ribulose-5-phosphate 3-epimerase: Calkro_0216.
* L-Ribulose 5-phosphate <=> D-Xylulose 5-phosphate (R05850, EC 5.1.3.4). Catalysed by L-ribulose-5-phosphate 4-epimerase: Calkro_0419.
* D-Galacturonate <=> D-Tagaturonate (R01983, EC 5.3.1.12). Catalysed by glucuronate isomerase: Calkro_1307.
* Sulfate <=> Adenylyl sulfate. ATP + Sulfate <=> Diphosphate + Adenylyl sulfate (R00529, EC 2.7.7.4). Catalysed by sulfate adenylyltransferase subunit 1: Calkro_1504; sulfate adenylyltransferase subunit 2: Calkro_1505.
* 3'-Phosphoadenylyl sulfate <=> Sulfite. Thioredoxin + 3'-Phosphoadenylyl sulfate <=> Thioredoxin disulfide + Sulfite + Adenosine 3',5'-bisphosphate (R02021, EC 1.8.4.8). Catalysed by phosphoadenosine phosphosulfate reductase: Calkro_0023.
* Sulfite <=> Hydrogen sulfide. Hydrogen sulfide + 3 NADP+ + 3 H2O <=> Sulfite + 3 NADPH + 3 H+ (R00858, EC 1.8.1.2). Catalysed by anaerobic sulfite reductase subunit C: Calkro_1510.
* Dihydrolipoylprotein <=> Lipoylprotein. Dihydrolipoylprotein + NAD+ <=> Lipoylprotein + NADH + H+ (R03815, EC 1.8.1.4). Catalysed by dihydrolipoyl dehydrogenase: Calkro_1927.
* Adenylyl sulfate <=> Sulfite. AMP + Sulfite + FAD <=> Adenylyl sulfate + FADH2 (R08553, EC 1.8.99.2). Catalysed by adenylylsulfate reductase, subunit A: Calkro_1507; adenylylsulfate reductase, subunit B: Calkro_1506.
* 1-Acyl-sn-glycerol 3-phosphate <=> Phosphatidate. Phosphatidate + CoA <=> 1-Acyl-sn-glycerol 3-phosphate + Acyl-CoA (R02241, EC 2.3.1.51). Catalysed by 1-acyl-sn-glycerol-3-phosphate acyltransferase: Calkro_1375.
* dTDP-4-oxo-6-deoxy-D-glucose <=> dTDP-4-dehydro-beta-L-rhamnose (R06514, EC 5.1.3.13). Catalysed by dTDP-4-dehydrorhamnose 3,5-epimerase: Calkro_1062.
* (S)-1-Pyrroline-5-carboxylate <=> L-Proline. L-Proline + NAD+ <=> (S)-1-Pyrroline-5-carboxylate + NADH + H+ (R01248, EC 1.5.1.2). Catalysed by pyrroline-5-carboxylate reductase: Calkro_1362.
* Pectin <=> Pectate. Pectin + n H2O <=> n Methanol + Pectate (R02362, EC 3.1.1.11). Catalysed by pectinesterase: Calkro_0139.
* Digalacturonate <=> D-Galacturonate. Digalacturonate + H2O <=> 2 D-Galacturonate (R07413, EC 3.2.1.67). Catalysed by galacturan 1,4-alpha-galacturonidase: Calkro_0708.
* Phosphatidate <=> CDP-diacylglycerol. CTP + Phosphatidate <=> Diphosphate + CDP-diacylglycerol (R01799, EC 2.7.7.41). Catalysed by phosphatidate cytidylyltransferase: Calkro_0902.
* 12,18-Didecarboxysiroheme <=> Fe-coproporphyrin III (R12001). Catalysed by Fe-coproporphyrin III synthase: Calkro_0724.
* L-Arogenate <=> L-Phenylalanine. L-Arogenate <=> L-Phenylalanine + H2O + CO2 (R00691, EC 4.2.1.51). Catalysed by prephenate dehydratase: Calkro_1776.
* Starch <=> D-Glucose 1-phosphate. Starch + Orthophosphate <=> Amylose + D-Glucose 1-phosphate (R02111, EC 2.4.1.1). Catalysed by glycogen phosphorylase: Calkro_0285, Calkro_2080; pullulanase: Calkro_2017, Calkro_2188.
* UDP-N-acetyl-alpha-D-glucosamine <=> UDP-N-acetyl-D-mannosamine (R00420, EC 5.1.3.14). Catalysed by UDP-N-acetylglucosamine 2-epimerase (non-hydrolysing): Calkro_0746.
* D-Ribose 5-phosphate <=> 5-Phospho-alpha-D-ribose 1-diphosphate. ATP + D-Ribose 5-phosphate <=> AMP + 5-Phospho-alpha-D-ribose 1-diphosphate (R01049, EC 2.7.6.1). Catalysed by ribose-phosphate pyrophosphokinase: Calkro_1990.
* D-Ribose 5-phosphate + D-Glyceraldehyde 3-phosphate + L-Glutamine <=> Pyridoxal phosphate. D-Ribose 5-phosphate + D-Glyceraldehyde 3-phosphate + L-Glutamine <=> Pyridoxal phosphate + L-Glutamate + 3 H2O + Orthophosphate (R10089, EC 4.3.3.6). Catalysed by pyridoxal 5'-phosphate synthase pdxS subunit: Calkro_0806; pyridoxal 5'-phosphate synthase pdxT subunit: Calkro_0807.
* 2-Oxoadipate <=> Glutaryl-CoA. 2-Oxoadipate + CoA + NAD+ <=> Glutaryl-CoA + CO2 + NADH + H+ (R01933, EC 1.2.1.-). Catalysed by dihydrolipoyl dehydrogenase: Calkro_1927.
* 4,4'-Diaponeurosporenic acid <=> Glucosyl-4,4'-diaponeurosporenoate (R07655, EC 2.4.1.-). Catalysed by 4,4'-diaponeurosporenoate glycosyltransferase: Calkro_2404.
* Malonyl-[acyl-carrier protein] + Hexadecanoyl-[acp] <=> 3-Oxostearoyl-[acp]. Hexadecanoyl-[acp] + Malonyl-[acyl-carrier protein] <=> 3-Oxostearoyl-[acp] + Acyl-carrier protein + CO2 (R07762, EC 2.3.1.179). Catalysed by 3-oxoacyl-[acyl-carrier-protein] synthase II: Calkro_1538.
* 3-Oxostearoyl-[acp] <=> (3R)-3-Hydroxyoctadecanoyl-[acyl-carrier protein]. 3-Oxostearoyl-[acp] + NADPH + H+ <=> (3R)-3-Hydroxyoctadecanoyl-[acyl-carrier protein] + NADP+ (R07763, EC 1.1.1.100). Catalysed by 3-oxoacyl-[acyl-carrier protein] reductase: Calkro_1540.
* (3R)-3-Hydroxyoctadecanoyl-[acyl-carrier protein] <=> (2E)-Octadecenoyl-[acp]. (3R)-3-Hydroxyoctadecanoyl-[acyl-carrier protein] <=> (2E)-Octadecenoyl-[acp] + H2O (R07764, EC 2.3.1.-, 4.2.1.-). Catalysed by 3-hydroxyacyl-[acyl-carrier-protein] dehydratase: Calkro_0610.
* Retinol <=> Retinal. Retinol + NAD+ <=> Retinal + NADH + H+ (R02124, EC 1.1.1.1). Catalysed by alcohol dehydrogenase: Calkro_0401.
* CoA <=> Acyl-carrier protein. CoA + Apo-[acyl-carrier protein] <=> Adenosine 3',5'-bisphosphate + Acyl-carrier protein (R01625, EC 2.7.8.7). Catalysed by holo-[acyl-carrier protein] synthase: Calkro_0809.
* Pantetheine 4'-phosphate <=> Dephospho-CoA. Dephospho-CoA + H2O <=> Pantetheine 4'-phosphate + AMP (R03036, EC 3.6.1.9). Catalysed by nucleoside triphosphate diphosphatase: Calkro_1979.
* Propanoyl-CoA <=> Propanoyl phosphate. Propanoyl-CoA + Orthophosphate <=> Propanoyl phosphate + CoA (R00921, EC 2.3.1.8). Catalysed by phosphate acetyltransferase: Calkro_1216.
* Fumarate <=> L-Aspartate. L-Aspartate <=> Fumarate + Ammonia (R00490, EC 4.3.1.1). Catalysed by aspartate ammonia-lyase: Calkro_2159.
* L-Glutamate <=> L-Glutamine. L-Glutamine + H2O <=> L-Glutamate + Ammonia (R00256, EC 3.5.1.2, 6.3.5.5). Catalysed by carbamoyl-phosphate synthase large subunit: Calkro_1173, Calkro_1327; carbamoyl-phosphate synthase small subunit: Calkro_1174; phosphoribosylformylglycinamidine synthase subunit PurQ / glutaminase: Calkro_1260.
* L-Glutamate <=> D-Glutamate (R00260, EC 5.1.1.3). Catalysed by glutamate racemase: Calkro_0620.
* 2-Oxoglutarate <=> L-Glutamate. 2 L-Glutamate + NADP+ <=> L-Glutamine + 2-Oxoglutarate + NADPH + H+ (R00114, EC 1.4.1.13). Catalysed by glutamate synthase (NADPH) small chain: Calkro_1982.
* (4R)-4-Hydroxy-2-oxoglutarate <=> L-erythro-4-Hydroxyglutamate. L-erythro-4-Hydroxyglutamate + 2-Oxoglutarate <=> (4R)-4-Hydroxy-2-oxoglutarate + L-Glutamate (R05052, EC 2.6.1.1). Catalysed by aspartate aminotransferase: Calkro_1569.
* Glycine <=> L-2-Amino-3-oxobutanoic acid. Acetyl-CoA + Glycine <=> CoA + L-2-Amino-3-oxobutanoic acid (R00371, EC 2.3.1.29). Catalysed by glycine C-acetyltransferase: Calkro_0434.
* Ammonia <=> Hydroxylamine. Ammonia + NAD+ + H2O <=> Hydroxylamine + NADH + H+ (R00143, EC 1.7.99.1). Catalysed by hydroxylamine reductase: Calkro_1523.
* Pyruvate <=> (S)-Lactate. (S)-Lactate + NAD+ <=> Pyruvate + NADH + H+ (R00703, EC 1.1.1.27). Catalysed by L-lactate dehydrogenase: Calkro_0797.
* L-Cysteate <=> 3-Sulfopyruvate. L-Cysteate + 2-Oxoglutarate <=> 3-Sulfopyruvate + L-Glutamate (R02433, EC 2.6.1.1). Catalysed by aspartate aminotransferase: Calkro_1569.
* D-Alanine <=> D-Alanyl-D-alanine. ATP + 2 D-Alanine <=> ADP + Orthophosphate + D-Alanyl-D-alanine (R01150, EC 6.3.2.4). Catalysed by D-alanine-D-alanine ligase: Calkro_0619.
* 3-Sulfinylpyruvate <=> 3-Sulfino-L-alanine. 3-Sulfino-L-alanine + 2-Oxoglutarate <=> 3-Sulfinylpyruvate + L-Glutamate (R02619, EC 2.6.1.1). Catalysed by aspartate aminotransferase: Calkro_1569.
* L-Cysteine + [Enzyme]-cysteine <=> [Enzyme]-S-sulfanylcysteine. [Enzyme]-cysteine + L-Cysteine <=> [Enzyme]-S-sulfanylcysteine + L-Alanine (R07460, EC 2.8.1.7). Catalysed by cysteine desulfurase: Calkro_1001, Calkro_1167.
* Mercaptopyruvate <=> L-Cysteine. L-Cysteine + 2-Oxoglutarate <=> Mercaptopyruvate + Glutamate (R00896, EC 2.6.1.1). Catalysed by aspartate aminotransferase: Calkro_1569.
* Phosphoenolpyruvate <=> Pyruvate. Nucleoside triphosphate + Pyruvate <=> NDP + Phosphoenolpyruvate (R02320, EC 2.7.1.40). Catalysed by pyruvate kinase: Calkro_1435.
* Oxaloacetate <=> L-Aspartate. L-Aspartate + H2O + Oxygen <=> Oxaloacetate + Ammonia + Hydrogen peroxide (R00357, EC 1.4.3.16). Catalysed by L-aspartate oxidase: Calkro_1487.
* Oxaloacetate <=> Pyruvate. Oxaloacetate + 2 Sodium cation <=> Pyruvate + CO2 + 2 Sodium cation (R12212, EC 7.2.4.2). Catalysed by oxaloacetate decarboxylase (Na+ extruding) subunit alpha: Calkro_0328, Calkro_1382; oxaloacetate decarboxylase (Na+ extruding) subunit gamma: Calkro_0329; carboxybiotin decarboxylase: Calkro_0331.
* Glyoxylate <=> Glycolate. Glycolate + NAD+ <=> Glyoxylate + NADH + H+ (R00717, EC 1.1.1.26). Catalysed by glyoxylate reductase: Calkro_0144.
* 2-Oxoglutarate <=> Succinyl-CoA. 2-Oxoglutarate + CoA + NAD+ <=> Succinyl-CoA + CO2 + NADH + H+ (R08549, EC 1.2.1.105). Catalysed by dihydrolipoyl dehydrogenase: Calkro_1927.
* D-Glutamate <=> D-Glutamine. D-Glutamine + H2O <=> D-Glutamate + Ammonia (R01579, EC 3.5.1.2). Catalysed by phosphoribosylformylglycinamidine synthase subunit PurQ / glutaminase: Calkro_1260.
* 5'-Methylthioadenosine <=> 5'-S-Methyl-5'-thioinosine. 5'-Methylthioadenosine + H2O <=> 5'-S-Methyl-5'-thioinosine + Ammonia (R09660, EC 3.5.4.31). Catalysed by 5-methylthioadenosine/S-adenosylhomocysteine deaminase: Calkro_1770.
* (S)-4-Hydroxymandelate <=> 4-Hydroxyphenylglyoxylate. (S)-4-Hydroxymandelate + Oxygen <=> 4-Hydroxyphenylglyoxylate + Hydrogen peroxide (R06633, EC 1.1.3.46). Catalysed by 4-hydroxymandelate oxidase: Calkro_0254.
* Mandelonitrile <=> Prunasin. Prunasin + H2O <=> Mandelonitrile + D-Glucose (R02558, EC 3.2.1.21). Catalysed by beta-glucosidase: Calkro_0181; beta-glucosidase: Calkro_2176.
* Prunasin <=> Amygdalin. Prunasin + D-Glucose <=> Amygdalin + H2O (R02985, EC 3.2.1.21). Catalysed by beta-glucosidase: Calkro_0181; beta-glucosidase: Calkro_2176.
* Quercetin <=> Isoquercitrin. Isoquercitrin + H2O <=> Quercetin + beta-D-Glucose (R13065, EC 3.2.1.21). Catalysed by beta-glucosidase: Calkro_0181; beta-glucosidase: Calkro_2176.
* Glycerone phosphate <=> Methylglyoxal. Glycerone phosphate <=> Methylglyoxal + Orthophosphate (R01016, EC 4.2.3.3). Catalysed by methylglyoxal synthase: Calkro_1392.
* D-Fructose 6-phosphate <=> D-Fructose 1,6-bisphosphate. Diphosphate + D-Fructose 6-phosphate <=> Orthophosphate + D-Fructose 1,6-bisphosphate (R00764, EC 2.7.1.90). Catalysed by ATP-dependent phosphofructokinase / diphosphate-dependent phosphofructokinase: Calkro_0890.
* D-Ribulose 5-phosphate <=> D-Ribulose. ATP + D-Ribulose <=> ADP + D-Ribulose 5-phosphate (R01526, EC 2.7.1.16). Catalysed by L-ribulokinase: Calkro_0417.
* GTP <=> GMP. GTP + H2O <=> GMP + Diphosphate (R00426, EC 3.6.1.9). Catalysed by nucleoside triphosphate diphosphatase: Calkro_1979.
* GTP <=> Guanosine 3'-diphosphate 5'-triphosphate. ATP + GTP <=> AMP + Guanosine 3'-diphosphate 5'-triphosphate (R00429, EC 2.7.6.5). Catalysed by GTP diphosphokinase / guanosine-3',5'-bis(diphosphate) 3'-diphosphatase: Calkro_0741.
* Guanosine 3',5'-bis(diphosphate) <=> GDP. Guanosine 3',5'-bis(diphosphate) + H2O <=> GDP + Diphosphate (R00336, EC 3.1.7.2). Catalysed by GTP diphosphokinase / guanosine-3',5'-bis(diphosphate) 3'-diphosphatase: Calkro_0741.
* GDP <=> GTP. GTP + Pyruvate <=> GDP + Phosphoenolpyruvate (R00430, EC 2.7.1.40). Catalysed by pyruvate kinase: Calkro_1435.
* GTP <=> 3',5'-Cyclic GMP. GTP <=> 3',5'-Cyclic GMP + Diphosphate (R00434, EC 4.6.1.1). Catalysed by adenylate cyclase: Calkro_0869.
* Guanine <=> GMP. GMP + Diphosphate <=> Guanine + 5-Phospho-alpha-D-ribose 1-diphosphate (R01229, EC 2.4.2.8). Catalysed by hypoxanthine phosphoribosyltransferase: Calkro_1985.
* Xanthine <=> Xanthosine 5'-phosphate. Xanthosine 5'-phosphate + Diphosphate <=> Xanthine + 5-Phospho-alpha-D-ribose 1-diphosphate (R02142, EC 2.4.2.8). Catalysed by hypoxanthine phosphoribosyltransferase: Calkro_1985.
* Xanthosine <=> Xanthine. Xanthosine + Orthophosphate <=> Xanthine + alpha-D-Ribose 1-phosphate (R02297, EC 2.4.2.1). Catalysed by purine-nucleoside phosphorylase: Calkro_0941.
* dGTP <=> dGMP. dGTP + H2O <=> dGMP + Diphosphate (R01855, EC 3.6.1.-). Catalysed by XTP/dITP diphosphohydrolase: Calkro_1815.
* dGTP <=> Deoxyguanosine. dGTP + H2O <=> Deoxyguanosine + Triphosphate (R01856, EC 3.1.5.1). Catalysed by dGTPase: Calkro_1919.
* Deoxyguanosine <=> Guanine. Deoxyguanosine + Orthophosphate <=> Guanine + 2-Deoxy-D-ribose 1-phosphate (R01969, EC 2.4.2.1). Catalysed by purine-nucleoside phosphorylase: Calkro_0941.
* GTP <=> dGTP. GTP + Formate <=> dGTP + CO2 + H2O (R11633, EC 1.1.98.6). Catalysed by ribonucleoside-triphosphate reductase (formate): Calkro_2085.
* Folinic acid <=> 5,10-Methenyltetrahydrofolate. ATP + Folinic acid + H+ <=> ADP + Orthophosphate + 5,10-Methenyltetrahydrofolate (R02301, EC 6.3.3.2). Catalysed by 5-formyltetrahydrofolate cyclo-ligase: Calkro_1441.
* Tetrahydrofolate <=> 10-Formyltetrahydrofolate. L-Methionyl-tRNA + 10-Formyltetrahydrofolate <=> Tetrahydrofolate + N-Formylmethionyl-tRNA (R03940, EC 2.1.2.9). Catalysed by methionyl-tRNA formyltransferase: Calkro_1654.
* Tetrahydrofolate <=> 5,10-Methenyltetrahydrofolate. 5'-Phosphoribosylglycinamide + 5,10-Methenyltetrahydrofolate + H2O <=> 5'-Phosphoribosyl-N-formylglycinamide + Tetrahydrofolate (R04326, EC 2.1.2.2). Catalysed by phosphoribosylglycinamide formyltransferase 1: Calkro_1264.
* L-Methionine <=> Methanethiol. O-Acetyl-L-homoserine + Methanethiol <=> L-Methionine + Acetate (R00651, EC 2.5.1.49). Catalysed by O-acetylhomoserine (thiol)-lyase: Calkro_1508, Calkro_1573.
* Adenosine <=> Adenine. Adenosine + Orthophosphate <=> Adenine + alpha-D-Ribose 1-phosphate (R01561, EC 2.4.2.1). Catalysed by purine-nucleoside phosphorylase: Calkro_0941; purine-nucleoside/S-methyl-5'-thioadenosine phosphorylase / adenosine deaminase: Calkro_1222.
* AMP <=> Adenine. AMP + Diphosphate <=> Adenine + 5-Phospho-alpha-D-ribose 1-diphosphate (R00190, EC 2.4.2.7). Catalysed by adenine phosphoribosyltransferase: Calkro_0740.
* ATP <=> AMP. ATP + H2O <=> AMP + Diphosphate (R00087, EC 3.6.1.9). Catalysed by nucleoside triphosphate diphosphatase: Calkro_1979.
* ATP <=> 3',5'-Cyclic AMP. ATP <=> 3',5'-Cyclic AMP + Diphosphate (R00089, EC 4.6.1.1). Catalysed by adenylate cyclase: Calkro_0869.
* 3',5'-Cyclic AMP <=> AMP. 3',5'-Cyclic AMP + H2O <=> AMP (R00191, EC 3.1.4.53). Catalysed by 3',5'-cyclic-AMP phosphodiesterase: Calkro_1914.
* dATP <=> dADP. dATP + Pyruvate <=> dADP + Phosphoenolpyruvate (R01138, EC 2.7.1.40). Catalysed by pyruvate kinase: Calkro_1435.
* dADP <=> dAMP. ATP + dAMP <=> ADP + dADP (R01547, EC 2.7.4.3). Catalysed by adenylate kinase: Calkro_0988.
* Deoxyadenosine <=> Adenine. Deoxyadenosine + Orthophosphate <=> Adenine + 2-Deoxy-D-ribose 1-phosphate (R02557, EC 2.4.2.1). Catalysed by purine-nucleoside phosphorylase: Calkro_0941.
* ATP <=> dATP. ATP + Formate <=> dATP + CO2 + H2O (R11634, EC 1.1.98.6). Catalysed by ribonucleoside-triphosphate reductase (formate): Calkro_2085.
* Sulfite <=> Hydrogen sulfide. Sulfite + 3 NADH + 3 H+ <=> Hydrogen sulfide + 3 NAD+ + 3 H2O (R10146). Catalysed by anaerobic sulfite reductase subunit C: Calkro_1510.
* 1-(5'-Phosphoribosyl)-5-amino-4-imidazolecarboxamide <=> 5-Amino-4-imidazolecarboxyamide. 1-(5'-Phosphoribosyl)-5-amino-4-imidazolecarboxamide + Diphosphate <=> 5-Amino-4-imidazolecarboxyamide + 5-Phospho-alpha-D-ribose 1-diphosphate (R04378, EC 2.4.2.7). Catalysed by adenine phosphoribosyltransferase: Calkro_0740.
* Hypoxanthine <=> Deoxyinosine. Deoxyinosine + Orthophosphate <=> Hypoxanthine + 2-Deoxy-D-ribose 1-phosphate (R02748, EC 2.4.2.1). Catalysed by purine-nucleoside phosphorylase: Calkro_0941.
* IMP <=> Hypoxanthine. IMP + Diphosphate <=> Hypoxanthine + 5-Phospho-alpha-D-ribose 1-diphosphate (R01132, EC 2.4.2.8). Catalysed by hypoxanthine phosphoribosyltransferase: Calkro_1985.
* Dimethylallyl diphosphate <=> tRNA containing 6-isopentenyladenosine. Dimethylallyl diphosphate + tRNA adenine <=> Diphosphate + tRNA containing 6-isopentenyladenosine (R01122, EC 2.5.1.75). Catalysed by tRNA dimethylallyltransferase: Calkro_1212.
* 3-Methyl-2-oxobutanoic acid <=> [Dihydrolipoyllysine-residue (2-methylpropanoyl)transferase] S-(2-methylpropanoyl)dihydrolipoyllysine. 3-Methyl-2-oxobutanoic acid + Enzyme N6-(lipoyl)lysine <=> [Dihydrolipoyllysine-residue (2-methylpropanoyl)transferase] S-(2-methylpropanoyl)dihydrolipoyllysine + CO2 (R01701, EC 1.2.4.4). Catalysed by 2-oxoisovalerate dehydrogenase E1 component: Calkro_1926.
* 2-Oxobutanoate <=> Propanoyl-CoA. 2 Oxidized ferredoxin + 2-Oxobutanoate + CoA <=> 2 Reduced ferredoxin + Propanoyl-CoA + CO2 + 2 H+ (R01199, EC 1.2.7.1). Catalysed by pyruvate ferredoxin oxidoreductase alpha subunit: Calkro_1007, Calkro_1778; pyruvate ferredoxin oxidoreductase beta subunit: Calkro_1777; pyruvate ferredoxin oxidoreductase delta subunit: Calkro_1779; pyruvate ferredoxin oxidoreductase gamma subunit: Calkro_1006, Calkro_1780.
* 2-Oxobutanoate <=> 2-(alpha-Hydroxypropyl)thiamine diphosphate. 2-Oxobutanoate + Thiamin diphosphate <=> 2-(alpha-Hydroxypropyl)thiamine diphosphate + CO2 (R10996, EC 1.2.4.4). Catalysed by 2-oxoisovalerate dehydrogenase E1 component: Calkro_1926.
* 2-(alpha-Hydroxypropyl)thiamine diphosphate <=> Enzyme N6-(S-propyldihydrolipoyl)lysine. 2-(alpha-Hydroxypropyl)thiamine diphosphate + Enzyme N6-(lipoyl)lysine <=> Enzyme N6-(S-propyldihydrolipoyl)lysine + Thiamin diphosphate (R10997, EC 1.2.4.4). Catalysed by 2-oxoisovalerate dehydrogenase E1 component: Calkro_1926.
* (S)-3-Methyl-2-oxopentanoic acid <=> [Dihydrolipoyllysine-residue (2-methylpropanoyl)transferase] S-(2-methylbutanoyl)dihydrolipoyllysine. (S)-3-Methyl-2-oxopentanoic acid + Enzyme N6-(lipoyl)lysine <=> [Dihydrolipoyllysine-residue (2-methylpropanoyl)transferase] S-(2-methylbutanoyl)dihydrolipoyllysine + CO2 (R04225, EC 1.2.4.4). Catalysed by 2-oxoisovalerate dehydrogenase E1 component: Calkro_1926.
* alpha-D-Glucose <=> D-Fructose (R00878, EC 5.3.1.5). Catalysed by xylose isomerase: Calkro_2027.
* D-Fructose <=> D-Fructose 6-phosphate. ATP + D-Fructose <=> ADP + D-Fructose 6-phosphate (R00760, EC 2.7.1.4). Catalysed by fructokinase: Calkro_0514.
* D-Fructose 1-phosphate <=> Glycerone phosphate. D-Fructose 1-phosphate <=> Glycerone phosphate + D-Glyceraldehyde (R02568, EC 4.1.2.13). Catalysed by fructose-bisphosphate aldolase, class II: Calkro_0142, Calkro_0560, Calkro_2005.
* D-Fructose 1-phosphate <=> D-Fructose 1,6-bisphosphate. ATP + D-Fructose 1-phosphate <=> ADP + D-Fructose 1,6-bisphosphate (R13203, EC 2.7.1.56). Catalysed by 1-phosphofructokinase: Calkro_2423.
* D-Fructose <=> D-Fructose 1-phosphate. Protein N(pi)-phospho-L-histidine + D-Fructose <=> Protein histidine + D-Fructose 1-phosphate (R03232, EC 2.7.1.202). Catalysed by fructose PTS system EIIBC or EIIC component: Calkro_2421.
* beta-D-Glucose <=> beta-D-Glucose 6-phosphate. ATP + beta-D-Glucose <=> ADP + beta-D-Glucose 6-phosphate (R01600, EC 2.7.1.2). Catalysed by glucokinase: Calkro_2082.
* alpha-D-Glucose <=> Dextrin. Dextrin + H2O <=> D-Glucose + Dextrin (R01791, EC 3.2.1.10, 3.2.1.3). Catalysed by glucoamylase: Calkro_2351; oligo-1,6-glucosidase: Calkro_2408.
* CTP <=> CMP. CTP + H2O <=> CMP + Diphosphate (R00515, EC 3.6.1.9, 3.6.1.-). Catalysed by nucleoside triphosphate diphosphatase: Calkro_1979; nucleoside triphosphate pyrophosphatase: Calkro_1401.
* Cytidine <=> Uridine. Cytidine + H2O <=> Uridine + Ammonia (R01878, EC 3.5.4.5). Catalysed by cytidine deaminase: Calkro_0936.
* Cytidine <=> Cytosine. Cytidine + Orthophosphate <=> Cytosine + alpha-D-Ribose 1-phosphate (R02296, EC 2.4.2.2). Catalysed by pyrimidine-nucleoside phosphorylase: Calkro_0938.
* CMP <=> Cytidine. ATP + Cytidine <=> ADP + CMP (R00513, EC 2.7.1.48). Catalysed by uridine kinase: Calkro_2102.
* CMP <=> Cytidine. UTP + Cytidine <=> UDP + CMP (R00516). Catalysed by uridine kinase: Calkro_2102.
* CMP <=> Cytidine. GTP + Cytidine <=> GDP + CMP (R00517, EC 2.7.1.48). Catalysed by uridine kinase: Calkro_2102.
* CMP <=> Cytidine. dATP + Cytidine <=> dADP + CMP (R01548). Catalysed by uridine kinase: Calkro_2102.
* CMP <=> Cytidine. dGTP + Cytidine <=> dGDP + CMP (R02091). Catalysed by uridine kinase: Calkro_2102.
* CMP <=> Cytidine. dCTP + Cytidine <=> dCDP + CMP (R02371). Catalysed by uridine kinase: Calkro_2102.
* CMP <=> Cytidine. dUTP + Cytidine <=> dUDP + CMP (R02372). Catalysed by uridine kinase: Calkro_2102.
* CDP <=> CMP. ATP + CMP <=> ADP + CDP (R00512, EC 2.7.4.25). Catalysed by CMP/dCMP kinase: Calkro_1376.
* dUDP <=> dUMP. ATP + dUMP <=> ADP + dUDP (R02098, EC 2.7.4.9). Catalysed by dTMP kinase: Calkro_2135.
* dUMP <=> dCMP. dCMP + H2O <=> dUMP + Ammonia (R01663, EC 3.5.4.12). Catalysed by dCMP deaminase: Calkro_1992.
* dUTP <=> UTP. UTP + Formate <=> dUTP + CO2 + H2O (R11635, EC 1.1.98.6). Catalysed by ribonucleoside-triphosphate reductase (formate): Calkro_2085.
* CTP <=> dCTP. CTP + Formate <=> dCTP + CO2 + H2O (R11636, EC 1.1.98.6). Catalysed by ribonucleoside-triphosphate reductase (formate): Calkro_2085.
* Glutaconyl-1-CoA <=> Crotonoyl-CoA. Glutaconyl-1-CoA <=> Crotonoyl-CoA + CO2 (R03028, EC 1.3.8.6, 7.2.4.5). Catalysed by carboxybiotin decarboxylase: Calkro_0331.
* L-Serine <=> 5,10-Methylenetetrahydromethanopterin. L-Serine + 5,6,7,8-Tetrahydromethanopterin <=> 5,10-Methylenetetrahydromethanopterin + Glycine + H2O (R09099, EC 2.1.2.1). Catalysed by glycine hydroxymethyltransferase: Calkro_1634.
* Chitobiose <=> N-Acetyl-D-glucosamine. Chitobiose + H2O <=> 2 N-Acetyl-D-glucosamine (R00022, EC 3.2.1.52). Catalysed by hexosaminidase: Calkro_0104.
* Chitobiose <=> N-Acetyl-alpha-D-glucosamine 1-phosphate. Chitobiose + Orthophosphate <=> N-Acetyl-D-glucosamine + N-Acetyl-alpha-D-glucosamine 1-phosphate (R09942, EC 2.4.1.280). Catalysed by N,N'-diacetylchitobiose phosphorylase: Calkro_0102, Calkro_2175.
* Uroporphyrinogen I <=> Coproporphyrinogen I. Uroporphyrinogen I <=> Coproporphyrinogen I + 4 CO2 (R04972, EC 4.1.1.37). Catalysed by uroporphyrinogen decarboxylase: Calkro_1805.
* Hydroxyproline <=> L-1-Pyrroline-3-hydroxy-5-carboxylate. Hydroxyproline + NAD+ <=> L-1-Pyrroline-3-hydroxy-5-carboxylate + NADH + H+ (R03291, EC 1.5.1.2). Catalysed by pyrroline-5-carboxylate reductase: Calkro_1362.
* Hydroxyproline <=> L-1-Pyrroline-3-hydroxy-5-carboxylate. Hydroxyproline + NADP+ <=> L-1-Pyrroline-3-hydroxy-5-carboxylate + NADPH + H+ (R03293, EC 1.5.1.2). Catalysed by pyrroline-5-carboxylate reductase: Calkro_1362.
* alpha-D-Ribose 1-phosphate <=> D-Ribose 5-phosphate (R01057, EC 5.4.2.7). Catalysed by phosphopentomutase: Calkro_0940.
* UMP <=> UTP. UTP + H2O <=> UMP + Diphosphate (R00662, EC 3.6.1.9, 3.6.1.-). Catalysed by nucleoside triphosphate diphosphatase: Calkro_1979; nucleoside triphosphate pyrophosphatase: Calkro_1401.
* UMP <=> Uracil. UMP + Diphosphate <=> Uracil + 5-Phospho-alpha-D-ribose 1-diphosphate (R00966, EC 2.4.2.9). Catalysed by uracil phosphoribosyltransferase: Calkro_1993; pyrimidine operon attenuation protein / uracil phosphoribosyltransferase: Calkro_1332.
* UMP <=> Uridine. UTP + Uridine <=> UDP + UMP (R00967). Catalysed by uridine kinase: Calkro_2102.
* UMP <=> Uridine. GTP + Uridine <=> GDP + UMP (R00968, EC 2.7.1.48). Catalysed by uridine kinase: Calkro_2102.
* UMP <=> Uridine. ITP + Uridine <=> IDP + UMP (R00970). Catalysed by uridine kinase: Calkro_2102.
* UMP <=> Uridine. dGTP + Uridine <=> dGDP + UMP (R01880). Catalysed by uridine kinase: Calkro_2102.
* UMP <=> Uridine. dTTP + Uridine <=> dTDP + UMP (R02097). Catalysed by uridine kinase: Calkro_2102.
* UMP <=> Uridine. dCTP + Uridine <=> dCDP + UMP (R02327). Catalysed by uridine kinase: Calkro_2102.
* UMP <=> Uridine. dUTP + Uridine <=> dUDP + UMP (R02332). Catalysed by uridine kinase: Calkro_2102.
* Thiamin diphosphate <=> Thiamin monophosphate. Thiamin diphosphate + H2O <=> Thiamin monophosphate + Orthophosphate (R00615, EC 3.6.1.-). Catalysed by ribosome biogenesis GTPase / thiamine phosphate phosphatase: Calkro_1648.
* Thiamin diphosphate <=> Thiamin triphosphate. Thiamin diphosphate + ADP <=> Thiamin triphosphate + AMP (R11319, EC 2.7.4.3). Catalysed by adenylate kinase: Calkro_0988.
* meso-2,6-Diaminoheptanedioate <=> UDP-N-acetylmuramoyl-L-alanyl-gamma-D-glutamyl-meso-2,6-diaminopimelate. ATP + UDP-N-acetylmuramoyl-L-alanyl-D-glutamate + meso-2,6-Diaminoheptanedioate <=> ADP + Orthophosphate + UDP-N-acetylmuramoyl-L-alanyl-gamma-D-glutamyl-meso-2,6-diaminopimelate (R02788, EC 6.3.2.13). Catalysed by UDP-N-acetylmuramoyl-L-alanyl-D-glutamate--2,6-diaminopimelate ligase: Calkro_1878.
* UDP-N-acetylmuramoyl-L-alanyl-gamma-D-glutamyl-meso-2,6-diaminopimelate <=> UDP-N-acetylmuramoyl-L-alanyl-D-glutamyl-6-carboxy-L-lysyl-D-alanyl-D-alanine. ATP + UDP-N-acetylmuramoyl-L-alanyl-gamma-D-glutamyl-meso-2,6-diaminopimelate + D-Alanyl-D-alanine <=> ADP + Orthophosphate + UDP-N-acetylmuramoyl-L-alanyl-D-glutamyl-6-carboxy-L-lysyl-D-alanyl-D-alanine (R04617, EC 6.3.2.10). Catalysed by UDP-N-acetylmuramoyl-tripeptide--D-alanyl-D-alanine ligase: Calkro_1877.
* UDP-N-acetylmuramoyl-L-alanyl-D-glutamyl-6-carboxy-L-lysyl-D-alanyl-D-alanine <=> Undecaprenyl-diphospho-N-acetylmuramoyl-L-alanyl-D-glutamyl-meso-2,6-diaminopimeloyl-D-alanyl-D-alanine. UDP-N-acetylmuramoyl-L-alanyl-D-glutamyl-6-carboxy-L-lysyl-D-alanyl-D-alanine + di-trans,poly-cis-Undecaprenyl phosphate <=> UMP + Undecaprenyl-diphospho-N-acetylmuramoyl-L-alanyl-D-glutamyl-meso-2,6-diaminopimeloyl-D-alanyl-D-alanine (R05630, EC 2.7.8.13). Catalysed by phospho-N-acetylmuramoyl-pentapeptide-transferase: Calkro_1876.
* Undecaprenyl-diphospho-N-acetylmuramoyl-L-alanyl-D-glutamyl-meso-2,6-diaminopimeloyl-D-alanyl-D-alanine <=> Undecaprenyl-diphospho-N-acetylmuramoyl-(N-acetylglucosamine)-L-alanyl-D-glutamyl-meso-2,6-diaminopimeloyl-D-alanyl-D-alanine. Undecaprenyl-diphospho-N-acetylmuramoyl-L-alanyl-D-glutamyl-meso-2,6-diaminopimeloyl-D-alanyl-D-alanine + UDP-N-acetyl-alpha-D-glucosamine <=> Undecaprenyl-diphospho-N-acetylmuramoyl-(N-acetylglucosamine)-L-alanyl-D-glutamyl-meso-2,6-diaminopimeloyl-D-alanyl-D-alanine + UDP (R05032, EC 2.4.1.227). Catalysed by UDP-N-acetylglucosamine--N-acetylmuramyl-(pentapeptide) pyrophosphoryl-undecaprenol N-acetylglucosamine transferase: Calkro_1873.
* UDP-glucose <=> D-Glucose 1-phosphate. UDP-glucose + H2O <=> UMP + D-Glucose 1-phosphate (R00287, EC 3.6.1.9). Catalysed by nucleoside triphosphate diphosphatase: Calkro_1979.
* Sucrose <=> D-Glucose + D-Fructose. Sucrose + H2O <=> D-Fructose + D-Glucose (R00801, EC 3.2.1.10). Catalysed by oligo-1,6-glucosidase: Calkro_2408.
* alpha,alpha-Trehalose <=> D-Glucose. alpha,alpha-Trehalose + Orthophosphate <=> D-Glucose + beta-D-Glucose 1-phosphate (R02727, EC 2.4.1.64). Catalysed by alpha,alpha-trehalose phosphorylase: Calkro_2232.
* Cellobiose <=> D-Glucose. Cellobiose + H2O <=> 2 D-Glucose (R00306, EC 3.2.1.21). Catalysed by beta-glucosidase: Calkro_0181; beta-glucosidase: Calkro_2176.
* Cellobiose <=> D-Glucose 1-phosphate. Cellobiose + Orthophosphate <=> D-Glucose 1-phosphate + D-Glucose (R00952, EC 2.4.1.20). Catalysed by cellobiose phosphorylase: Calkro_2174.
* Cellulose <=> Cellodextrin. Cellulose + H2O <=> Cellulose + Cellodextrin (R11307, EC 3.2.1.4). Catalysed by endoglucanase: Calkro_0850, Calkro_0853, Calkro_0854, Calkro_0855, Calkro_0861, Calkro_2036, Calkro_2344.
* Cellodextrin <=> Cellobiose. Cellodextrin + (n-2) H2O <=> (n-2) D-Glucose + Cellobiose (R02887, EC 3.2.1.21). Catalysed by beta-glucosidase: Calkro_0181; beta-glucosidase: Calkro_2176.
* Cellodextrin <=> Cellobiose (R11308, EC 3.2.1.4). Catalysed by endoglucanase: Calkro_0850, Calkro_0853, Calkro_0854, Calkro_0855, Calkro_0861, Calkro_2036, Calkro_2344.
* beta-D-Glucoside <=> D-Glucose. beta-D-Glucoside + H2O <=> D-Glucose + ROH (R03527, EC 3.2.1.21). Catalysed by beta-glucosidase: Calkro_0181; beta-glucosidase: Calkro_2176.
* L-Xylulose <=> L-Xylulose 1-phosphate. ATP + L-Xylulose <=> ADP + L-Xylulose 1-phosphate (R01902, EC 2.7.1.5). Catalysed by rhamnulokinase: Calkro_1812.
* Formylanthranilate <=> Anthranilate. Formylanthranilate + H2O <=> Formate + Anthranilate (R00988, EC 3.5.1.9). Catalysed by arylformamidase: Calkro_2059.
* Nicotinate D-ribonucleotide <=> Deamino-NAD+. Deamino-NAD+ + H2O <=> AMP + Nicotinate D-ribonucleotide (R03004, EC 3.6.1.9). Catalysed by nucleoside triphosphate diphosphatase: Calkro_1979.
* Nicotinate D-ribonucleoside <=> Nicotinate. Nicotinate D-ribonucleoside + Orthophosphate <=> Nicotinate + alpha-D-Ribose 1-phosphate + H+ (R02295, EC 2.4.2.1). Catalysed by purine-nucleoside phosphorylase: Calkro_0941.

The pathway described above: Metabolic pathways - Caldicellulosiruptor kronotskyensis
KEGG pathway ckn01100
